Peptoniphilus_3 (cgj-tang/MAMBO_MCMC_run), a genome-scale metabolic model of an organism or community that the file does not name: subsystems with one or two reactions
The model file names no subsystems; reactions are grouped by the subsystem or pathway that their identifiers have in BiGG, VMH, KEGG or MetaCyc, so a group may be only a fragment of its pathway.

Taurine and hypotaurine metabolism
- ATP + Acetate + H+ <=> ADP + Acetylphosphate in the cytosol_0. ATP:acetate phosphotransferase (EC 2.7.2.1, 2.7.2.15), encoded by kb|g.2465.peg.782.
- Phosphate + Acetyl-CoA + H+ <=> CoA + Acetylphosphate in the cytosol_0. Acetyl-CoA:orthophosphate acetyltransferase (EC 2.3.1.8), encoded by kb|g.2465.peg.291.

Lysine degradation
- NADH + H+ + Crotonyl-CoA => NAD + Butyryl-CoA in the cytosol_0. Butanoyl-CoA:(acceptor) 2,3-oxidoreductase (EC 1.3.1.44, 1.3.8.1), encoded by (kb|g.2465.peg.161) or (kb|g.2465.peg.580).
- 2-Oxo-6-aminocaproate => H2O + H+ + delta1-Piperideine-2-carboxylate in the cytosol_0. 6-Amino-2-oxohexanoate cyclation, encoded by unknown gene.

poly(ribitol phosphate) wall teichoic acid biosynthesis I (B. subtilis)
- UDP-N-acetyl-D-mannosamine + Undecaprenyl diphospho N-acetyl-glucosamine <=> UDP + N-Acetyl-beta-D-mannosaminyl-1,4-N-acetyl-D- glucosaminyldiphosphoundecaprenol in the cytosol_0. UDP-N-acetyl-D-mannosamine:N-acetyl-beta-D- (EC 2.4.1.187), encoded by kb|g.2465.peg.384.

Selenocompound metabolism
- H2O + ATP + Selenide <=> Phosphate + AMP + 2 H+ + Selenophosphate in the cytosol_0. ATP:selenide, water phosphotransferase (EC 2.7.9.3), encoded by kb|g.2465.peg.490.

superpathway of chorismate metabolism
- H2O + GTP => Formate + H+ + 7,8-Dihydroneopterin 3'-triphosphate in the cytosol_0. GTP 7,8-8,9-dihydrolase (EC 3.5.4.16), encoded by kb|g.2465.peg.616.
- H+ + 1-4-Dihydroxy-2-naphthoate + Farnesylfarnesylgeraniol => CO2 + PPi + 2-Demethylmenaquinol 8 in the cytosol_0. 1,4-dihydroxy-2-naphthoate octaprenyltransferase (EC 2.5.1.74), encoded by unknown gene.

D-Alanine metabolism
- L-Alanine <=> D-Alanine in the cytosol_0. L-Alanine racemase (EC 5.1.1.1), encoded by kb|g.2465.peg.1350.
- ATP + 2 D-Alanine => ADP + Phosphate + H+ + Ala-Ala in the cytosol_0. D-AlanineD-Alanine ligase (ADP-forming) (EC 6.3.2.4), encoded by kb|g.2465.peg.706.

Riboflavin metabolism
- ATP + Riboflavin <=> ADP + FMN in the cytosol_0. ATP:riboflavin 5'-phosphotransferase (EC 2.7.1.26), encoded by (kb|g.2465.peg.1068) and (kb|g.2465.peg.1068).
- ATP + FMN => PPi + FAD in the cytosol_0. ATP:FMN adenylyltransferase (EC 2.7.7.2), encoded by (kb|g.2465.peg.1068) and (kb|g.2465.peg.1068).

Phenylalanine metabolism
- NAD + CoA + Acetaldehyde <=> NADH + Acetyl-CoA + H+ in the cytosol_0. acetaldehyde:NAD+ oxidoreductase (CoA-acetylating) (EC 1.2.1.10), encoded by kb|g.2465.peg.125.

Glycerolipid metabolism
- NAD + Glycerol <=> NADH + H+ + D-Glyceraldehyde in the cytosol_0. Glycerol:NAD+ oxidoreductase (EC 1.1.1.-, 1.1.1.1, 1.1.1.21), encoded by (kb|g.2465.peg.1441) or (kb|g.2465.peg.125).
- ATP + Glycerol <=> ADP + Glycerol-3-phosphate in the cytosol_0. ATP:glycerol 3-phosphotransferase (EC 2.7.1.30), encoded by kb|g.2465.peg.1002.

ophiobolin F biosynthesis
- Isopentenyldiphosphate + Geranylgeranyl diphosphate => PPi + pendp in the cytosol_0. GGTT (EC 2.5.1.81), encoded by kb|g.2465.peg.988.

Biosynthesis of siderophore group nonribosomal peptides
- H2O + Isochorismate => Pyruvate + 2,3-Dihydroxy-2,3-dihydrobenzoate in the cytosol_0. Isochorismate pyruvate-hydrolase (EC 3.3.2.1), encoded by kb|g.2465.peg.29.

Glutathione metabolism
- H2O + Cys-Gly <=> Glycine + L-Cysteine in the cytosol_0. membrane alanyl aminopeptidase (EC 3.4.11.1, 3.4.11.2, 3.4.11.23), encoded by (kb|g.2465.peg.749) or ((kb|g.2465.peg.957) or (kb|g.2465.peg.1423) or (kb|g.2465.peg.1077) or (kb|g.2465.peg.514)) or (kb|g.2465.peg.765).
- L-Glutamate + Cys-Gly => H2O + GSH in the cytosol_0. glutathione hydralase (periplasmic) (EC 2.3.2.2, 3.4.19.13), encoded by unknown gene.

Fructose and mannose metabolism
- NAD + Sorbitol 6-phosphate <=> NADH + H+ + D-fructose-6-phosphate in the cytosol_0. D-sorbitol-6-phosphate:NAD 2-oxidoreductase (EC 1.1.1.140), encoded by kb|g.2465.peg.1121.

superpathway of phospholipid biosynthesis I (bacteria)
- Glycerol-3-phosphate + strcoa <=> CoA + 1-octadecanoyl-sn-glycerol 3-phosphate in the cytosol_0. stearoyl-glycerol-3-phosphate O-acyltransferase (EC 2.3.1.15), encoded by ((kb|g.2465.peg.1167) or (kb|g.2465.peg.150)) and (kb|g.2465.peg.1142).

Carbon fixation in photosynthetic organisms
- D-fructose-6-phosphate + Glyceraldehyde3-phosphate <=> D-Xylulose5-phosphate + D-Erythrose4-phosphate in the cytosol_0. D-Fructose 6-phosphate:D-glyceraldehyde-3-phosphate glycolaldehyde (EC 2.2.1.1), encoded by kb|g.2465.peg.280.
- Sedoheptulose 1,7-bisphosphate <=> Glycerone-phosphate + D-Erythrose4-phosphate in the cytosol_0. Sedoheptulose 1,7-bisphosphate D-glyceraldehyde-3-phosphate-lyase (EC 4.1.2.-, 4.1.2.13), encoded by kb|g.2465.peg.975.

sedoheptulose bisphosphate bypass
- ATP + Sedoheptulose7-phosphate <=> ADP + Sedoheptulose 1,7-bisphosphate in the cytosol_0. ATP:Sedoheptulose 7-phosphate 1-phosphotransferase (EC 2.7.1.11), encoded by kb|g.2465.peg.25.

Galactose metabolism
- ATP + D-Tagatose 6-phosphate <=> ADP + D-Tagatose 1,6-biphosphate in the cytosol_0. ATP:D-tagatose-6-phosphate 1-phosphotransferase (EC 2.7.1.11, 2.7.1.144, 2.7.1.56), encoded by kb|g.2465.peg.25.

Citrate cycle (TCA cycle)
- L-Malate <=> H2O + Fumarate in the cytosol_0. (S)-Malate hydro-lyase (EC 4.2.1.2), encoded by kb|g.2465.peg.1361.

Biotin metabolism
- PPi + Biotinyl-5-AMP => ATP + H+ + BIOT in the cytosol_0. Biotin:CoA ligase (AMP-forming) (EC 6.2.1.11, 6.3.4.10, 6.3.4.11), encoded by kb|g.2465.peg.977.

superpathway of histidine, purine, and pyrimidine biosynthesis
- S-Dihydroorotate + Ubiquinone-8 => Orotate + Ubiquinol-8 in the cytosol_0. dihydoorotic acid dehydrogenase (quinone8) (EC 1.3.3.1, 1.3.5.2), encoded by (kb|g.2465.peg.780) and (kb|g.2465.peg.712).

Benzoate degradation
- NADP + (S)-3-Hydroxybutyryl-CoA <=> NADPH + H+ + Acetoacetyl-CoA in the cytosol_0. (S)-3-Hydroxybutanoyl-CoA:NADP+ oxidoreductase (EC 1.1.1.157), encoded by kb|g.2465.peg.709.

Butanoate metabolism
- NADH + H+ + Butanal <=> NAD + n-Butanol in the cytosol_0. rxn02527 (EC 1.1.1.-), encoded by (kb|g.2465.peg.856) and unknown gene.

Thiamine metabolism
- ATP + Thiamin <=> AMP + TPP in the cytosol_0. ATP:thiamin pyrophosphotransferase (EC 2.7.6.2), encoded by kb|g.2465.peg.1171.

enterobacterial common antigen biosynthesis
- UDP-N-acetylglucosamine + Undecaprenylphosphate <=> UMP + Undecaprenyl diphospho N-acetyl-glucosamine in the cytosol_0. UDP-N-acetylglucosamine:undecaprenylphosphate N-acetylglucosamine -1-phosphate transferase (EC 2.7.8.33), encoded by kb|g.2465.peg.480.

Fatty Acid Degradation
- 2 Acetyl-CoA <=> CoA + Acetoacetyl-CoA in the cytosol_0. Acetyl-CoA:acetyl-CoA C-acetyltransferase (EC 2.3.1.9), encoded by (kb|g.2465.peg.752) or (kb|g.2465.peg.752).

Valine, leucine and isoleucine biosynthesis
- H+ + 2-isopropyl-3-oxosuccinate => CO2 + 4MOP in the cytosol_0. 2-Oxo-4-methyl-3-carboxypentanoate decarboxylation, encoded by unknown gene.

Nitrogen metabolism
- 2 H+ + Carbamate <=> CO2 + NH3 in the cytosol_0. carbamate hydro-lyase (EC 3.5.1.110, 4.2.1.104), encoded by unknown gene.

aminopropanol phosphate biosynthesis II
- CO2 + Aminoacetone <=> H+ + L-2-Amino-acetoacetate in the cytosol_0. L-2-amino-3-oxobutanoate decarboxylation (spontaneous), encoded by unknown gene.

Tropane, piperidine and pyridine alkaloid biosynthesis
- 2-Aminoadipate 6-semialdehyde => H2O + H+ + delta1-Piperideine-6-L-carboxylate in the cytosol_0. 2-Aminoadipate 6-semialdehyde (EC 1.4.1.18), encoded by unknown gene.

L-isoleucine degradation I
- NAD + CoA + 3MOP => NADH + CO2 + 2-Methylbutyryl-CoA in the cytosol_0. (S)-3-methyl-2-oxopentanoate:NAD+ 2-oxidoreductase (EC 1.2.1.-, 1.2.1.25), encoded by unknown gene.

Steroid biosynthesis
- Lanosterol => Squalene 2,3-oxide in the cytosol_0. (S)-2,3-Epoxysqualene mutase (cyclizing, lanosterol-forming) (EC 5.4.99.7), encoded by unknown gene.
- H2O + NADP + Squalene 2,3-oxide => NADPH + O2 + H+ + Supraene in the cytosol_0. Squalene,hydrogen-donor:oxygen oxidoreductase (2,3-epoxidizing) (EC 1.14.13.132, 1.14.99.7), encoded by unknown gene.

superpathway of ergosterol biosynthesis I
- NADP + 2 PPi + Supraene => NADPH + H+ + 2 Farnesyldiphosphate in the cytosol_0. Squalene synthase (EC 2.5.1.21), encoded by unknown gene.

Starch and sucrose metabolism
- UDP + 6-Phosphosucrose => UDP-glucose + D-fructose-6-phosphate in the cytosol_0. UDPglucose:D-fructose-6-phosphate 2-alpha-D-glucosyltransferase (EC 2.4.1.14), encoded by unknown gene.

L-leucine degradation I
- NAD + CoA + 4MOP => NADH + CO2 + Isovaleryl-CoA in the cytosol_0. 4-Methyl-2-oxopentanoate:NAD+ oxidoreductase (EC 1.2.1.25), encoded by unknown gene.